Terpenoid backbone biosynthesis - Streptococcus suis 05ZYH33 (serotype 2)
KEGG pathway ssu00900
Organism: Streptococcus suis 05ZYH33 (serotype 2) (Prokaryotes > Bacteria > Bacilli > Streptococcus)
Derived from the reference map by orthology, which does not show that the pathway is active here.
Class: Metabolism > Metabolism of terpenoids and polyketides

Terpenoids, also known as isoprenoids, are a large class of natural products consisting of isoprene (C5) units. There are two biosynthetic pathways, the mevalonate pathway and the non-mevalonate pathway or the MEP/DOXP pathway, for the terpenoid building blocks: isopentenyl diphosphate (IPP) and dimethylallyl diphosphate (DMAPP). The action of prenyltransferases then generates higher-order building blocks: geranyl diphosphate (GPP), farsenyl diphosphate (FPP), and geranylgeranyl diphosphate (GGPP), which are the precursors of monoterpenoids (C10), sesquiterpenoids (C15), and diterpenoids (C20), respectively. Condensation of these building blocks gives rise to the precursors of sterols (C30) and carotenoids (C40). The MEP/DOXP pathway is absent in higher animals and fungi, but in green plants the MEP/DOXP and mevalonate pathways co-exist in separate cellular compartments. The MEP/DOXP pathway, operating in the plastids, is responsible for the formation of essential oil monoterpenes and linalyl acetate, some sesquiterpenes, diterpenes, and carotenoids and phytol. The mevalonate pathway, operating in the cytosol, gives rise to triterpenes, sterols, and most sesquiterpenes.

C10-C20 isoprenoid biosynthesis, bacteria (module M00364, complete in this genome):
Step 1: Dimethylallyl diphosphate + Isopentenyl diphosphate => Geranyl diphosphate. Dimethylallyl diphosphate + Isopentenyl diphosphate <=> Diphosphate + Geranyl diphosphate (R01658, EC 2.5.1.1). Catalysed by geranylgeranyl diphosphate synthase, type II: SSU05_1654.
Step 2: Geranyl diphosphate + Isopentenyl diphosphate => trans,trans-Farnesyl diphosphate. Geranyl diphosphate + Isopentenyl diphosphate <=> Diphosphate + trans,trans-Farnesyl diphosphate (R02003, EC 2.5.1.10). Catalysed by geranylgeranyl diphosphate synthase, type II: SSU05_1654.
Step 3: trans,trans-Farnesyl diphosphate + Isopentenyl diphosphate => Geranylgeranyl diphosphate. trans,trans-Farnesyl diphosphate + Isopentenyl diphosphate <=> Diphosphate + Geranylgeranyl diphosphate (R02061, EC 2.5.1.29). Catalysed by geranylgeranyl diphosphate synthase, type II: SSU05_1654.

C5 isoprenoid biosynthesis, mevalonate pathway (module M00095, partly present):
Step 1: Acetyl-CoA <=> Acetoacetyl-CoA. 2 Acetyl-CoA <=> CoA + Acetoacetyl-CoA (R00238, EC 2.3.1.9). Catalysed by acetyl-CoA C-acetyltransferase: SSU05_1640.
Step 2: Acetoacetyl-CoA + Acetyl-CoA => (S)-3-Hydroxy-3-methylglutaryl-CoA. (S)-3-Hydroxy-3-methylglutaryl-CoA + CoA <=> Acetyl-CoA + H2O + Acetoacetyl-CoA (R01978, EC 2.3.3.10). Catalysed by hydroxymethylglutaryl-CoA synthase: SSU05_1641.
Step 3: (S)-3-Hydroxy-3-methylglutaryl-CoA => (R)-Mevalonate. Reaction R02082. No gene is listed for this step.
Step 4: (R)-Mevalonate => (R)-5-Phosphomevalonate. ATP + (R)-Mevalonate <=> ADP + (R)-5-Phosphomevalonate (R02245, EC 2.7.1.36). Catalysed by mevalonate kinase: SSU05_0289.
Step 5: (R)-5-Phosphomevalonate => (R)-5-Diphosphomevalonate. ATP + (R)-5-Phosphomevalonate <=> ADP + (R)-5-Diphosphomevalonate (R03245, EC 2.7.4.2). Catalysed by phosphomevalonate kinase: SSU05_0291.
Step 6: (R)-5-Diphosphomevalonate => Isopentenyl diphosphate. ATP + (R)-5-Diphosphomevalonate <=> ADP + Orthophosphate + Isopentenyl diphosphate + CO2 (R01121, EC 4.1.1.33). Catalysed by diphosphomevalonate decarboxylase: SSU05_0290.
Step 7: Isopentenyl diphosphate <=> Dimethylallyl diphosphate (R01123, EC 5.3.3.2). Catalysed by isopentenyl-diphosphate Delta-isomerase: SSU05_0292.

Further reactions:
* (S)-3-Hydroxy-3-methylglutaryl-CoA <=> (R)-Mevalonate. (R)-Mevalonate + CoA + 2 NAD+ <=> (S)-3-Hydroxy-3-methylglutaryl-CoA + 2 NADH + 2 H+ (R02081, EC 1.1.1.88). Catalysed by hydroxymethylglutaryl-CoA reductase: SSU05_1642.
* trans,trans-Farnesyl diphosphate => di-trans,poly-cis-Undecaprenyl diphosphate. trans,trans-Farnesyl diphosphate + 8 Isopentenyl diphosphate <=> di-trans,poly-cis-Undecaprenyl diphosphate + 8 Diphosphate (R06447, EC 2.5.1.31). Catalysed by undecaprenyl diphosphate synthase: SSU05_1964.

Compounds on the reference map, across all species:
Pyruvate; Acetyl-CoA; D-Glyceraldehyde 3-phosphate; Isopentenyl diphosphate; Dimethylallyl diphosphate; Acetoacetyl-CoA; Geranyl diphosphate; Geranylgeranyl diphosphate; (S)-3-Hydroxy-3-methylglutaryl-CoA; (R)-Mevalonate; trans,trans-Farnesyl diphosphate; (R)-5-Phosphomevalonate; (2E,6E)-Farnesol; (R)-5-Diphosphomevalonate; all-trans-Hexaprenyl diphosphate; cis-1,4-Polyisoprene; 2-trans,6-trans-Farnesal; all-trans-Nonaprenyl diphosphate; all-trans-Octaprenyl diphosphate; all-trans-Heptaprenyl diphosphate; all-trans-Pentaprenyl diphosphate; Protein C-terminal S-farnesyl-L-cysteine; di-trans,poly-cis-Undecaprenyl diphosphate; Protein C-terminal S-farnesyl-L-cysteine methyl ester; Phytyl diphosphate; ditrans,polycis-Polyprenyl diphosphate; Polyprenol; 2-C-Methyl-D-erythritol 4-phosphate; 4-(Cytidine 5'-diphospho)-2-C-methyl-D-erythritol; 2-Phospho-4-(cytidine 5'-diphospho)-2-C-methyl-D-erythritol; 1-Deoxy-D-xylulose 5-phosphate; 2-C-Methyl-D-erythritol 2,4-cyclodiphosphate; 1-Hydroxy-2-methyl-2-butenyl 4-diphosphate; Isoprene; 2-cis,6-trans-Farnesyl diphosphate; all-trans-Decaprenyl diphosphate; trans,octacis-Decaprenyl diphosphate; Farnesylcysteine; 2-cis,6-cis-Farnesyl diphosphate; tritrans,heptacis-Undecaprenyl diphosphate; trans,polycis-Polyprenyl diphosphate; S-Farnesyl protein; trans,trans-Farnesyl phosphate; Isopentenyl phosphate; (R)-Mevalonate 3-phosphate; (R)-Mevalonate 3,5-bisphosphate; trans-Anhydromevalonate 5-phosphate

Modules complete in this genome:
* C10-C20 isoprenoid biosynthesis, bacteria (M00364)

Related pathways:
* Glycolysis / Gluconeogenesis; Ubiquinone and other terpenoid-quinone biosynthesis; Cysteine and methionine metabolism
